Nicotinate and nicotinamide metabolism in Gardnerella vaginalis
Subsystem of 2702.165 (emmamglass/Gardnerella_Pangenome), a genome-scale metabolic model of Gardnerella vaginalis. It holds 13 reactions and 15 genes.
The model file names no subsystems; reactions are grouped by the subsystem or pathway that their identifiers have in BiGG, VMH, KEGG or MetaCyc, so a group may be only a fragment of its pathway.
Identifiers like gvg:HMPREF0421_20594 are KEGG genes, often of other species, which seem to stand in for this genome's matching genes.

- ATP + NAD <-> NADP + ADP + H+ in the cytosol. Rxnbwi-19.X (EC 2.7.1.23), encoded by gvg:HMPREF0421_20594.
- 2,6-Dihydroxypseudooxynicotine + H2O <-> 4-Methylaminobutyrate + 2,6-Dihydroxypyridine + H+ in the cytosol. 2,6-dihydroxypseudooxynicotinehydrolase (EC 3.7.1.-, 3.7.1.19), encoded by nca:Noca_0613.
- H2O + NAD -> AMP + 2 H+ + Nicotinamide ribonucleotide in the cytosol. NAD diphosphatase (EC 3.6.1.22, 3.6.1.9), encoded by poc:NCTC13071_01717.
- Nicotinamide ribonucleotide + H2O <-> Phosphate + N-Ribosylnicotinamide in the cytosol. Nicotinamide ribonucleotide phosphohydrolase (EC 3.1.3.5), encoded by bih:BIP78_1623.
- N-Ribosylnicotinamide + H2O -> beta-D-Ribofuranose + H+ + Nicotinamide in the cytosol. N-ribosylnicotinamide ribohydrolase (EC 3.2.2.-, 3.2.2.1), encoded by gvg:HMPREF0421_21146 or gvh:HMPREF9231_1032 or gva:HMPREF0424_1044 or gva:HMPREF0424_0577.
- Nicotinamide + H2O <-> Niacin + NH3 in the cytosol. Nicotinamidase (EC 3.5.1.19, 3.5.1.4), encoded by tep:TepRe1_1603.
- PPi + Nicotinate ribonucleotide <-> PRPP + Niacin in the cytosol. Nicotinate Phosphoribosyltransferase (EC 2.4.2.11), encoded by aaxa:NCTC10138_01451 or gvh:HMPREF9231_0401.
- ATP + Nicotinamide ribonucleotide <-> NAD + PPi in the cytosol. Atp:Nicotinamide-Nucleotide Adenylyltransferase, Nucleus (EC 2.7.7.1, 2.7.7.18), encoded by mul:MUL_3692 or gvg:HMPREF0421_20862.
- H2O + Nicotinamide ribonucleotide <-> NH3 + Nicotinate ribonucleotide in the cytosol. Nicotinamide-D-ribonucleotide amidohydrolase (EC 3.5.1.42), encoded by gvg:HMPREF0421_20869.
- H2O + Nicotinate ribonucleotide -> Nicotinate D-ribonucleoside + Phosphate in the cytosol. Nicotinate D-ribonucleotide phosphohydrolase (EC 3.1.3.5), encoded by bih:BIP78_1623.
- ATP + Nicotinate ribonucleotide -> Deamido-NAD + PPi in the cytosol. Atp:Nicotinamide-Nucleotide Adenylyltransferase, Nucleus (EC 2.7.7.1, 2.7.7.18), encoded by mul:MUL_3692 or gvg:HMPREF0421_20862.
- H2O + ATP + L-Glutamine + Deamido-NAD -> NAD + PPi + AMP + L-Glutamate + 2 H+ in the cytosol. Nad(+) Synthase (Glutamine-Hydrolysing) (EC 6.3.5.1), encoded by gvg:HMPREF0421_20632.
- H2O + Deamido-NAD <-> AMP + 2 H+ + Nicotinate ribonucleotide in the cytosol. Deamino-NAD+ nucleotidohydrolase (EC 3.6.1.22, 3.6.1.9), encoded by poc:NCTC13071_01717.